sMtb_sbml_2 (erolkavvas/iEK1011_materials): Pentose phosphate pathway
Organism: Mycobacterium tuberculosis H37Rv
14 reactions and 13 genes.

reaction | equation | compartment | EC | gene rule | PMID
DORIB2 | H2O + 5-Deoxyadenosine <=> Adenine + Deoxyribose | cytoplasm | - | - | -
R02750 | ADP + 2-Deoxy-D-ribose 5-phosphate <=> ATP + Deoxyribose | cytoplasm | 2.7.1.15 | - | -
R01066 | 2-Deoxy-D-ribose 5-phosphate => Acetaldehyde + D-Glyceraldehyde 3-phosphate | cytoplasm | 4.1.2.4 | deoC | -
R08575 | D-Glyceraldehyde 3-phosphate + Sedoheptulose 7-phosphate <=> D-Fructose 6-phosphate + D-Erythrose 4-phosphate | cytoplasm | 2.2.1.2 | tal | -
R01067 | D-Erythrose 4-phosphate + D-Xylulose 5-phospate <=> D-Fructose 6-phosphate + D-Glyceraldehyde 3-phosphate | cytoplasm | 2.2.1.1 | tkt | -
R01641 | D-Ribose 5-phosphate + D-Xylulose 5-phospate <=> D-Glyceraldehyde 3-phosphate + Sedoheptulose 7-phosphate | cytoplasm | 2.2.1.1 | tkt | -
R00835 | NADP+ + D-Glucose 6-phosphate => H+ + NADPH + D-Glucono-1,5-lactone 6-phosphate | cytoplasm | 1.1.1.49 | zwf2 or zwf1 | -
R02035 | H2O + D-Glucono-1,5-lactone 6-phosphate => 6-Phospho-D-gluconate | cytoplasm | 3.1.1.31 | devB | -
R01528 | NADP+ + 6-Phospho-D-gluconate => H+ + CO2 + NADPH + D-Ribulose 5-phosphate | cytoplasm | 1.1.1.44 | gnd2 or gnd1 | -
R01529 | D-Ribulose 5-phosphate <=> D-Xylulose 5-phospate | cytoplasm | 5.1.3.1 | rpe | -
R01056 | D-Ribulose 5-phosphate <=> D-Ribose 5-phosphate | cytoplasm | 5.3.1.6 | rpiB | -
R01049 | ATP + D-Ribose 5-phosphate <=> AMP + 5-Phospho-alpha-D-ribose 1-diphosphate | cytoplasm | 2.7.6.1 | prsA | -
R01057 | alpha-D-Ribose 1-phosphate <=> D-Ribose 5-phosphate | cytoplasm | 5.4.2.2 | pgmA | -
R01051 | ATP + Ribose => ADP + D-Ribose 5-phosphate | cytoplasm | 2.7.1.15 | rbsK | -